Butanoate metabolism in Bifidobacterium animalis subsp. lactis (strain DSM 10140 / JCM 10602 / LMG 18314)
Subsystem of Path2Models BMID000000141294, a genome-scale metabolic model of Bifidobacterium animalis subsp. lactis (strain DSM 10140 / JCM 10602 / LMG 18314). It holds 7 reactions and 8 genes.
The model assigns no subsystems; reactions are grouped by the KEGG pathway of their KEGG reaction, so a group may be only a fragment of its pathway. Arrows are two-way because the pipeline did not curate directions.

1. butanal:NAD+ oxidoreductase (CoA-acylating), EC 1.2.1.10, 1.2.1.57
   H(+) + NADH(2-) + butanoyl-CoA ⇌ butanal + CoA + NAD(+)  (intracellular)
   Genes: adhE

2. (R,R)-Butane-2,3-diol:NAD+ oxidoreductase, EC 1.1.1.4
   H(+) + NADH(2-) + (R)-acetoin ⇌ (R,R)-butane-2,3-diol + NAD(+)  (intracellular)
   Genes: BALAT_RS03590

3. (R)-Acetoin:NAD+ oxidoreductase, EC 1.1.1.303, 1.1.1.4, 1.1.1.5
   H(+) + NADH(2-) + butane-2,3-dione ⇌ (R)-acetoin + NAD(+)  (intracellular)
   Genes: BALAT_RS03590

4. Succinate:ubiquinone oxidoreductase, EC 1.3.5.1
   succinate(2-) + Ubiquinone ⇌ Ubiquinol + fumarate(2-)  (intracellular)
   Genes: BALAT_RS05275 or BALAT_RS05280

5. pyruvate:pyruvate acetaldehydetransferase (decarboxylating), EC 2.2.1.6, 4.1.3.18
   H(+) + 2 pyruvate ⇌ CO(2) + 2-acetyllactate  (intracellular)
   Genes: ilvN or BALAT_RS01375

6. pyruvate:ferredoxin 2-oxidoreductase (CoA-acetylating), EC 1.2.7.-, 1.2.7.1
   H(+) + CO(2) + reduced ferredoxin + acetyl-CoA(4-) ⇌ CoA + oxidized ferredoxin + pyruvate  (intracellular)
   Genes: BALAT_RS03465 or pflB

7. Acetyl-CoA:formate C-acetyltransferase, EC 1.97.1.4, 2.3.1.54
   CoA + pyruvate ⇌ acetyl-CoA(4-) + formate  (intracellular)
   Genes: pflB or BALAT_RS03465

Genes: ilvN, BALAT_RS01375, pflB, BALAT_RS03465, adhE, BALAT_RS03590, BALAT_RS05275, BALAT_RS05280